Pathway: Methane metabolism - Pantoea ananatis LMG 5342
KEGG pathway plf00680
Organism: Pantoea ananatis LMG 5342 (Prokaryotes > Bacteria > Enterobacteria > Pantoea)
Derived from the reference map by orthology, which does not show that the pathway is active here.
Class: Metabolism > Energy metabolism

Methane is metabolized principally by methanotrophs and methanogens in the global carbon cycle. Methanotrophs consume methane as the only source of carbon, while methanogens produce methane as a metabolic byproduct. Methylotrophs, which are microorganisms that can obtain energy for growth by oxidizing one-carbon compounds, such as methanol and methane, are situated between methanotrophs and methanogens. Methanogens can obtain energy for growth by converting a limited number of substrates to methane under anaerobic conditions. Three types of methanogenic pathways are known: CO2 to methane, methanol to methane, and acetate to methane. Methanogens use 2-mercaptoethanesulfonate (CoM; coenzyme M) as the terminal methyl carrier in methanogenesis and have four enzymes for CoM biosynthesis. Coenzyme B-Coenzyme M heterodisulfide reductase (Hdr), requiring for the final reaction steps of methanogenic pathway, is divided into two types: cytoplasmic HdrABC in most methanogens and membrane-bound HdrED in Methanosarcina species. In methanotrophs and methyltrophs methane is oxidized to form formaldehyde, which is at the diverging point for further oxidation to CO2 for energy source and assimilation for biosynthesis. There are three pathways that convert formaldehyde to C2 or C3 compounds: serine pathway, ribulose monophosphate pathway, and xylulose monophosphate pathway. The first two pathways are found in prokaryotes and the third is found in yeast. As a special case of methylotrophs, various amines can be used as carbon sources in trimethylamine metabolism.

Serine biosynthesis, glycerate-3P => serine (module M00020, complete in this genome)
Step 1: 3-Phospho-D-glycerate => 3-Phosphonooxypyruvate. 3-Phospho-D-glycerate + NAD+ <=> 3-Phosphonooxypyruvate + NADH + H+ (R01513, EC 1.1.1.95). Catalysed by D-3-phosphoglycerate dehydrogenase / 2-oxoglutarate reductase: serA (PANA5342_0882), PANA5342_1075, PANA5342_1093, PANA5342_2617.
Step 2: 3-Phosphonooxypyruvate => O-Phospho-L-serine. O-Phospho-L-serine + 2-Oxoglutarate <=> 3-Phosphonooxypyruvate + L-Glutamate (R04173, EC 2.6.1.52). Catalysed by phosphoserine aminotransferase: serC (PANA5342_2928).
Step 3: O-Phospho-L-serine => L-Serine. O-Phospho-L-serine + H2O <=> L-Serine + Orthophosphate (R00582, EC 3.1.3.3). Catalysed by phosphoserine phosphatase: serB (PANA5342_3698).

Formaldehyde assimilation, serine pathway (module M00346, partly present)
Step 1: Glycine => L-Serine. 5,10-Methylenetetrahydrofolate + Glycine + H2O <=> Tetrahydrofolate + L-Serine (R00945, EC 2.1.2.1). Catalysed by glycine hydroxymethyltransferase: glyA1 (PANA5342_1167), glyA3 (PANA5342_2587).
Step 2: L-Serine => Hydroxypyruvate. Reaction R00588. No gene is listed for this step.
Step 3: Hydroxypyruvate => D-Glycerate. D-Glycerate + NAD+ <=> Hydroxypyruvate + NADH + H+ (R01388, EC 1.1.1.29). Catalysed by glycerate dehydrogenase: PANA5342_p10294.
Step 4: D-Glycerate => 2-Phospho-D-glycerate. Reaction R08572. No gene is listed for this step.
Step 5: 2-Phospho-D-glycerate <=> Phosphoenolpyruvate. 2-Phospho-D-glycerate <=> Phosphoenolpyruvate + H2O (R00658, EC 4.2.1.11). Catalysed by enolase 1/2/3: eno1 (PANA5342_0958), eno3 (PANA5342_3945).
Step 6: Phosphoenolpyruvate => Oxaloacetate. Orthophosphate + Oxaloacetate <=> H2O + Phosphoenolpyruvate + CO2 (R00345, EC 4.1.1.31). Catalysed by phosphoenolpyruvate carboxylase: ppc (PANA5342_0192).
Step 7: Oxaloacetate => (S)-Malate. (S)-Malate + NAD+ <=> Oxaloacetate + NADH + H+ (R00342, EC 1.1.1.37). Catalysed by malate dehydrogenase: mdh (PANA5342_0497).
Step 8: (S)-Malate => L-Malyl-CoA. Reaction R01256. No gene is listed for this step.
Step 9: L-Malyl-CoA => Glyoxylate. Reaction R00473. No gene is listed for this step.
Step 10: Glyoxylate => Glycine. Reaction R00588. No gene is listed for this step.

Formaldehyde assimilation, xylulose monophosphate pathway (module M00344, partly present)
Step 1: Formaldehyde => Glycerone. Reaction R01440. No gene is listed for this step.
Step 2: Glycerone => Glycerone phosphate. Reaction R01011. No gene is listed for this step.
Step 3: Glycerone phosphate <=> D-Fructose 1,6-bisphosphate. D-Fructose 1,6-bisphosphate <=> Glycerone phosphate + D-Glyceraldehyde 3-phosphate (R01068, EC 4.1.2.13). Catalysed by fructose-bisphosphate aldolase, class II: fba1 (PANA5342_0694), fba3 (PANA5342_0695), fbaA1 (PANA5342_0872), cbbA (PANA5342_0635), PANA5342_1713, fbaA3 (PANA5342_2332).
Step 4: D-Fructose 1,6-bisphosphate => D-Fructose 6-phosphate. D-Fructose 1,6-bisphosphate + H2O <=> D-Fructose 6-phosphate + Orthophosphate (R00762, EC 3.1.3.11). Catalysed by fructose-1,6-bisphosphatase II: glpX (PANA5342_0175); fructose-1,6-bisphosphatase I: fbp (PANA5342_0547).

Further reactions
* Acetate <=> Acetyl phosphate. ATP + Acetate <=> ADP + Acetyl phosphate (R00315, EC 2.7.2.1). Catalysed by acetate kinase: ackA (PANA5342_1412).
* Acetyl phosphate <=> Acetyl-CoA. Acetyl-CoA + Orthophosphate <=> CoA + Acetyl phosphate (R00230, EC 2.3.1.8). Catalysed by phosphate acetyltransferase: pta (PANA5342_1411).
* Acetate <=> Acetyl-CoA. ATP + Acetate + CoA <=> AMP + Diphosphate + Acetyl-CoA (R00235, EC 6.2.1.1). Catalysed by acetyl-CoA synthetase: acs (PANA5342_4123).
* (2R)-O-Phospho-3-sulfolactate => (2R)-3-Sulfolactate. (2R)-O-Phospho-3-sulfolactate + H2O <=> (2R)-3-Sulfolactate + Orthophosphate (R05789, EC 3.1.3.71). Catalysed by 2-phosphosulfolactate phosphatase: PANA5342_0994.
* (2R)-3-Sulfolactate => 3-Sulfopyruvate. (2R)-3-Sulfolactate + NAD+ <=> 3-Sulfopyruvate + NADH + H+ (R07136, EC 1.1.1.37). Catalysed by malate dehydrogenase: mdh.
* D-Fructose 6-phosphate => D-Fructose 1,6-bisphosphate. ATP + D-Fructose 6-phosphate <=> ADP + D-Fructose 1,6-bisphosphate (R00756, EC 2.7.1.11). Catalysed by 6-phosphofructokinase 1: pfkA1 (PANA5342_0167), pfkA3 (PANA5342_2335).
* L-Serine => 5,10-Methylenetetrahydromethanopterin. L-Serine + 5,6,7,8-Tetrahydromethanopterin <=> 5,10-Methylenetetrahydromethanopterin + Glycine + H2O (R09099, EC 2.1.2.1). Catalysed by glycine hydroxymethyltransferase: glyA1, glyA3.
* 2-Phospho-D-glycerate <=> 3-Phospho-D-glycerate (R01518, EC 5.4.2.11). Catalysed by 2,3-bisphosphoglycerate-dependent phosphoglycerate mutase: gpmA3 (PANA5342_3946), gpmA1 (PANA5342_3088); 2,3-bisphosphoglycerate-dependent phosphoglycerate mutase: gpmB (PANA5342_3664).
* Pyruvate => Phosphoenolpyruvate. ATP + Pyruvate + H2O <=> AMP + Phosphoenolpyruvate + Orthophosphate (R00199, EC 2.7.9.2). Catalysed by pyruvate, water dikinase: ppsA (PANA5342_2504).
* S-(Hydroxymethyl)glutathione => S-Formylglutathione. S-(Hydroxymethyl)glutathione + NAD+ <=> S-Formylglutathione + NADH + H+ (R06983, EC 1.1.1.284). Catalysed by S-(hydroxymethyl)glutathione dehydrogenase / alcohol dehydrogenase: adhC (PANA5342_1529).
* S-Formylglutathione => Formate. S-Formylglutathione + H2O <=> Formate + Glutathione (R00527, EC 3.1.2.12). Catalysed by S-formylglutathione hydrolase: yeiG (PANA5342_1528).

Compounds on the reference map, across all species
CO2; Pyruvate; Acetyl-CoA; Acetate; Oxaloacetate; Glycine; Glyoxylate; Formate; L-Serine; Formaldehyde; Phosphoenolpyruvate; L-Tyrosine; D-Fructose 6-phosphate; Tetrahydrofolate; Glycerone phosphate; D-Glyceraldehyde 3-phosphate; Methanol; 5,10-Methylenetetrahydrofolate; (S)-Malate; Hydroxypyruvate; Glycerone; 3-Phospho-D-glycerate; D-Ribulose 5-phosphate; Methylamine; Acetyl phosphate; D-Xylulose 5-phosphate; CO; D-Glycerate; 2-Oxoadipate; D-Fructose 1,6-bisphosphate; Tyramine; Dimethylamine; Trimethylamine; Sulfoacetaldehyde; 2-Phospho-D-glycerate; Methanofuran; Coenzyme F420; Formylmethanofuran; O-Phospho-L-serine; S-Formylglutathione; N-Methyl-L-glutamate; Reduced coenzyme F420; Trimethylamine N-oxide; 5,6,7,8-Tetrahydromethanopterin; 5-Formyl-5,6,7,8-tetrahydromethanopterin; Methane; 3-Phosphonooxypyruvate; Coenzyme M; 2-(Methylthio)ethanesulfonate; 5,10-Methenyltetrahydromethanopterin; L-Malyl-CoA; 5,10-Methylenetetrahydromethanopterin; 5-Methyl-5,6,7,8-tetrahydromethanopterin; Coenzyme B; 5-Amino-6-(1-D-ribitylamino)uracil; Coenzyme M 7-mercaptoheptanoylthreonine-phosphate heterodisulfide; 3-Sulfopyruvate; D-arabino-Hex-3-ulose 6-phosphate; (2R)-O-Phospho-3-sulfolactate; (2R)-3-Sulfolactate; S-(Hydroxymethyl)glutathione; (R)-(Homo)2-citrate; 2-Oxopimelate; 2-Oxosuberate; 7-Oxoheptanoic acid; 7-Mercaptoheptanoic acid; 7-Mercaptoheptanoylthreonine; (-)-threo-Iso(homo)2-citrate; (R)-(Homo)3-citrate; (-)-threo-Iso(homo)3-citrate; 5-Methyl-H4SPT; Tetrahydrosarcinapterin; Coenzyme F420-3; Coenzyme F420-1; Coenzyme F420-0; 7,8-Didemethyl-8-hydroxy-5-deazariboflavin; (2S)-Lactyl-2-diphospho-5'-guanosine; (2S)-2-Phospholactate; cis-(Homo)2-aconitate; cis-(Homo)3-aconitate; gamma-Glutamyltyramine; (5-Formylfuran-3-yl)methyl phosphate; [5-(Aminomethyl)furan-3-yl]methyl phosphate; [5-(Aminomethyl)furan-3-yl]methyl diphosphate; (4-{4-[2-(gamma-L-Glutamylamino)ethyl]phenoxymethyl}furan-2-yl)methanamine; 5-Amino-5-(4-hydroxybenzyl)-6-(D-ribitylimino)-5,6-dihydrouracil; Dehydro coenzyme F420-0; Enolpyruvoyl-2-diphospho-5'-guanosine

Modules complete in this genome
* Serine biosynthesis, glycerate-3P => serine (M00020)

Related pathways
* Glycolysis / Gluconeogenesis; Pentose phosphate pathway; Glycine, serine and threonine metabolism; Lysine biosynthesis; Glyoxylate and dicarboxylate metabolism; Other carbon fixation pathways; Riboflavin metabolism; Folate biosynthesis; Nitrogen metabolism; Sulfur metabolism
